Isolated in Homo sapiens
Subsystem of blankName (saracardoso/Metabolic_Models), a genome-scale metabolic model of Homo sapiens. It holds 21 reactions and 474 genes.

1. MAR08643, EC 3.1.1.1, 3.1.1.84, 3.1.1.56
   cocaine + H2O => benzoate + ecgonine-methyl ester + H+  (cytosol)
   Genes: CES5A or CES3 or CES2 or CES1 Closed in the default model.

2. MAR08645, EC 3.1.1.84
   cocaine + H2O => benzoate + ecgonine-methyl ester + H+  (endoplasmic reticulum)
   Genes: CES2

3. MAR09465, EC 3.2.1.10
   H2O + isomaltose => 2 glucose  (extracellular)
   Genes: SI
   Evidence: PMID 17194452 Closed in the default model.

4. MAR09474, EC 2.1.1.6
   hippurate + SAM => H+ + O-methylhippurate + SAH  (cytosol)
   Genes: COMT or LRRC51 or TOMT
   Evidence: PMID 4436409

5. MAR09483, EC 3.4.21.59
   2 H2O + kinetensin => kinetensin 1-3 + kinetensin 4-8 + leucine  (extracellular)
   Genes: TPSD1 or TPSAB1 or TPSB2
   Evidence: PMID 1800960 Closed in the default model.

6. MAR09801, EC 2.7.1.81
   GTP + L-hydroxylysine <=> GDP + 5-Phosphonooxy-L-lysine  (cytosol)
   Genes: HYKK

7. MAR09807, EC 4.2.3.134
   H2O + 5-Phosphonooxy-L-lysine => 2-aminoadipate 6-semialdehyde + H+ + NH3 + Pi  (cytosol)
   Genes: PHYKPL

8. MAR09556, EC 3.2.1.23
   H2O + lactose-6-phosphate => lactose + Pi  (extracellular)
   Genes: LCT and GLB1L and GLB1 and TMPPE
   Evidence: PMID 3109378

9. MAR09561
   H2O + retinyl palmitate => H+ + palmitate + retinol  (extracellular)
   Genes: CLPS
   Evidence: PMID 10769148, 8017323

10. MAR09571, EC 2.3.2.2
   gamma-glutamyl-beta-cyanoalanine + H2O => glutamate + H+ + L-3-cyanoalanine  (extracellular)
   Genes: GGT5 or GGT1 or GGTLC2 or GGT7 or GGT2P or GGT6 or GGTLC3
   Evidence: PMID 1968061 Closed in the default model.

11. MAR09572, EC 2.3.2.2
   glutamate + 2 H+ + L-3-cyanoalanine => CO2 + gamma-glutamyl-3-aminopropiononitrile + H2O  (extracellular)
   Genes: GGT5 or GGT1 or GGTLC2 or GGT7 or GGT2P or GGT6 or GGTLC3
   Evidence: PMID 1968061 Closed in the default model.

12. Formation of Alanylalanine, EC 6.3.2.4
   ATP + 2 D-alanine => ADP + H+ + Pi + D-alanyl-D-alanine  (cytosol) Closed in the default model.

13. Hydrolysis of Alanylalanine
   H2O + D-alanyl-D-alanine => 2 alanine  (cytosol)
   Genes: CNDP2 or CNDP1
   Evidence: PMID 6993048, 4652039, 4919261, 20178671, 12473676 Closed in the default model.

14. MAR09488, EC 2.7.11.19
   2 [phosphorylase B] + 4 ATP => [phosphorylase A] + 4 ADP  (cytosol)
   Genes: (PHKA1 and PHKB and PHKG1) or PHKA2 or CALM2 or PHKG2 or CALM3 or CALM1 Closed in the default model.

15. MAR09489, EC 3.1.3.17
   [phosphorylase A] + 4 H2O => 2 [phosphorylase B] + 4 H+ + 4 Pi  (cytosol) Closed in the default model.

16. MAR09493, EC 2.7.11.18
   MAM00190c + ATP => [myosin light chain]-phosphate + ADP  (cytosol)
   Genes: MYLK or MYLK2 or OBSL1 or MYLK3 or MYLK4 Closed in the default model.

17. MAR09494, EC 3.1.3.53
   [myosin light chain]-phosphate + H2O => MAM00190c + H+ + Pi  (cytosol) Closed in the default model.

18. MAR09516, EC 3.1.3.43
   [pyruvate dehydrogenase (acetyl transferring)]-phosphate + H2O => [pyruvate dehydrogenase (acetyl transferring)] + Pi  (cytosol)
   Genes: PDP1 or PDP2 Closed in the default model.

19. MAR09517, EC 2.7.11.2
   [pyruvate dehydrogenase (acetyl transferring)] + ATP => [pyruvate dehydrogenase (acetyl transferring)]-phosphate + ADP + H+  (cytosol)
   Genes: PDK4 or PDK2 or PDK3 or PDK1 Closed in the default model.

20. MAR09577, EC 2.7.11.1, 2.7.11.8, 2.7.11.9, 2.7.11.10, 2.7.11.11, 2.7.11.12, 2.7.11.13, 2.7.11.17, 2.7.11.21, 2.7.11.22, 2.7.11.24, 2.7.11.25, 2.7.11.30, 2.7.12.1, 2.7.12.2
   [protein] + ATP => ADP + phosphoprotein  (cytosol)
   Genes: (TGFBR1 and TGFBR2) or (IKBKB and CHUK) or (TRPM7 and TRPM6) or (CSNK2A2 and CSNK2A1) or (CDK8 and CDK19) or (RAF1 and BRAF) or CAMKK1 or PRKAR2B or MAP3K14 or MAP3K9 or CDKL3 or MARK4 or CDKL5 or CAMK1G or CDK11A or DYRK4 or MAP4K3 or MAP4K5 or CLK1 or PRKCH or VRK2 or MAP2K3 or DAPK2 or TRIO or MAPK9 or EIF2AK2 or CDK14 or CAMK2B or RIOK2 or CDK17 or WNK1 or HIPK2 or PKN2 or MAP2K4 or SLK or PRKCQ or CDK13 or PRKCZ or ROCK1 or MAST4 or MAPK6 or TESK2 or CSNK2A2 or CAMK2A or MAP4K4 or RPS6KA2 or MYO3B or PRKACA or RPS6KA6 or SPEG or MARK2 or STK10 or MAP3K13 or NUAK1 or MARK3 or MAP2K7 or PAK3 or ARAF or MKNK1 or MOK or STK17B or ULK2 or MAP3K4 or MAST2 or EIF2AK1 or NLK or AURKA or MAPKAPK5 or IRAK3 or MAP3K20 or MAP3K1 or MYO3A or SRPK1 or CDC7 or MAST3 or MKNK2 or MAPK1 or CDKL1 or VRK1 or RPS6KA5 or SGK2 or STK4 or CSNK2A1 or PAK5 or RIOK3 or PIM2 or CDK16 or STK24 or MAPK3 or SGK3 or RIPK2 or STK3 or MAP4K1 or DMPK or VRK3 or AURKC or DYRK1B or AKT2 or PRKD2 or MAST1 or CDK6 or PRKAG2 or LIMK1 or TESK1 or MAPK8 or BMPR1A or MAP3K8 or RPS6KB1 or PRKAR1A or MAP2K6 or MAPK10 or HIPK3 or CAMKK2 or MAK or MAPK14 or STK38 or CILK1 or PRP4K or TTK or CERT1 or CLK4 or CSNK1A1 or PRKAR2A or NEK11 or MAPKAPK3 or ACVR2B or NEK4 or ACVR1 or STK16 or PASK or STK25 or PRKD3 or AAK1 or MARK1 or AKT3 or CDK18 or NEK2 or RPS6KA1 or STK11 or SGK1 or NEK6 or NEK9 or MASTL or ACVR2A or CIT or PKN1 or CDK2 or ACVR1C or RIOK1 or GTF2F1 or STK35 or WNK4 or PRKCG or MAP2K2 or DYRK2 or PKMYT1 or EIF2AK4 or RIPK3 or PRKCSH or STK33 or PAK4 or MAP3K10 or PNCK or LATS1 or PRKAB2 or PRKAA1 or DSTYK or DCLK1 or CSNK1G2 or CDK7 or IRAK2 or CAMK1 or ROCK2 or ERN2 or STK26 or TAOK3 or SRPK2 or MAP3K7 or AMHR2 or CDK4 or ACVR1B or NEK3 or RPS6KC1 or CDK9 or PIM1 or RIPK1 or NEK1 or MAP2K5 or PAK6 or CDK15 or PRKG2 or BMPR1B or BMP2K or CDKL2 or ACVRL1 or MAP3K12 or TSSK4 or ULK3 or PDPK1 or MINK1 or CSNK1D or MAPK4 or HUNK or AKT1 or PLK4 or MAP3K6 or PRKACB or DYRK3 or MAP3K21 or CDC42BPA or CAMK2D or PLK2 or MYLK4 or TLK2 or CASK or TAF1 or PSKH2 or CAMK2G or PAK1 or ATM or CHEK1 or TAOK2 or LATS2 or CSNK1G3 or NEK7 or UHMK1 or CAMK4 or STK32B or PRKCA or LRRK1 or TNIK or TTN or CDK20 or MAPK13 or BUB1B or SMG1 or DYRK1A or PINK1 or PSKH1 or KALRN or PKN3 or BRSK1 or TAOK1 or SIK3 or NEK8 or RPS6KA4 or PRKAA2 or TSSK3 or MAPKAPK2 or HIPK1 or STK36 or NUAK2 or PRKCI or SNRK or PRKCD or STK17A or CDK5 or FASTK or PRKACG or WNK2 or MELK or STK32C or ILK or WEE1 or MAPK7 or PRKCB or PLK1 or CDK12 or DAPK3 or ULK4 or MAP4K2 or PBK or MLKL or MAP2K1 or CSNK1G1 or STK32A or BUB1 or MAP3K2 or SIK2 or CDK1 or DCLK2 or PRKCE or CDC42BPG or EIF2AK3 or TP53RK or MOS or OXSR1 or MAP3K11 or PLK3 or BRSK2 or ATR or RPS6KB2 or CLK2 or ULK1 or RPS6KA3 or TSSK6 or ERN1 or GAK or AURKB or CLK3 or CSNK1A1L or PAK2 or MAP3K15 or MAPK15 or LMTK1 or LIMK2 or CAMK1D or RIPK4 or TBK1 or CHEK2 or PRKX or IRAK1 or PRKD1 or SRPK3 or CDK10 or MAPK11 or PRKG1 or BCR or MAPK12 or PRKAR1B or SBK1 or LRRK2 or STK31 or PIK3R4 or WNK3 or DAPK1 or NEK5 or MAP3K5 or IRAK4 or PIM3 or TLK1 or STK39 or CDC42BPB or MAP3K3 or BMPR2 or WHR1 or CSNK2B or CDKL4 or TSSK2 or STK38L or TSSK1B or CSNK1E or WEE2 or CDK11B or CDK3 or PRKDC or IKBKE Closed in the default model.

21. MAR09578, EC 3.1.3.16
   H2O + phosphoprotein => [protein] + H+ + Pi  (cytosol)
   Genes: (PPP3CA and PPP3R1) or (PPP2R1A and PPP2CA) or (PPP2CB and PPP2R1A and PPP2R2A) or PPP5C or PHLPP2 or CTDP1 or PPP2R3A or PPP2R2C or DUSP13B or DUSP12 or PHLPP1 or SSH1 or PPEF1 or PPM1F or CDKN3 or PPM1A or PPP3CB or DUSP3 or PTPMT1 or DUSP16 or EPM2A or DUSP22 or PPM1G or PPP6C or PPP1R3C or DUSP1 or DUSP4 or PPP3CC or RPAP2 or STYXL1 or DUSP9 or PPP1R1B or ILKAP or DUSP26 or PPP1R1A or PPP2R1B or PPM1B or DUSP5 or DUSP6 or SSH2 or DUSP10 or DUSP11 or CTDSP1 or CTDSPL or DUSP15 or PPP4C or PPP1R3A or PPEF2 or PPP2R2B or DUSP2 or DUSP23 or SSU72 or DUSP19 or PPM1K or DUSP7 or PPM1M or UBLCP1 or DUSP18 or PPP2R3B or PPM1D or PPP1CA or SSH3 or PPM1E or CTDSP2 or PPP1R2 or DUSP8 or PPP1CC or PPP3R2 or DUSP28 or DUSP29 or DUSP21 or STYXL2 or PPP1CB or PGAM5 or DUSP14 Closed in the default model.